AGORA2 Bacillus cereus BAG3O 2: Peptide metabolism
Organism: Bacillus cereus BAG3O 2
19 reactions and 10 genes.

reaction | equation | compartment | EC | gene rule | PMID
AAAOR: alpha-amino acid:NAD+ oxidoreductase (deaminating) | alpha-Amino acid + Water + Nicotinamide adenine dinucleotide ⇌ 2-Oxocarboxylate + Nicotinamide adenine dinucleotide - reduced + Ammonium | cytosol | - | WP_000171357.1 or IE1_RS06935 | -
ALAASP1c: Hydrolysis of L-alanyl-L-aspartate | L-alanyl-L-aspartate + Water ⇌ L-alanine + L-aspartate | cytosol | 3.4.11.23 | (IE1_RS20035 or IE1_RS01060 or WP_000628415.1 or IE1_RS26950) or IE1_RS03135 or (IE1_RS08415 or IE1_RS06755) or IE1_RS15770 | -
ALAGLN1c: Hydrolysis of L-alanyl-L-glutamine | L-alanyl-L-glutamine + Water ⇌ L-alanine + L-glutamine | cytosol | 3.4.11.23 | (IE1_RS20035 or IE1_RS26950 or WP_000628415.1 or IE1_RS01060) or IE1_RS03135 or (IE1_RS08415 or IE1_RS06755) or IE1_RS15770 | -
ALAGLU1c: Hydrolysis of L-alanyl-L-glutamate | L-alanyl-L-glutamate + Water ⇌ L-alanine + L-glutamate | cytosol | 3.4.11.23 | (IE1_RS20035 or IE1_RS01060 or WP_000628415.1 or IE1_RS26950) or IE1_RS03135 or (IE1_RS08415 or IE1_RS06755) or IE1_RS15770 | -
ALAGLY1c: Hydrolysis of L-alanylglycine | L-alanylglycine + Water ⇌ L-alanine + Glycine | cytosol | 3.4.11.23 | (IE1_RS26950 or WP_000628415.1 or IE1_RS01060 or IE1_RS20035) or IE1_RS03135 or (IE1_RS08415 or IE1_RS06755) or IE1_RS15770 | -
ALAHIS1c: Hydrolysis of L-alanyl-L-histidine | L-alanyl-L-histidine + Water ⇌ L-alanine + L-histidine | cytosol | 3.4.11.23 | (IE1_RS20035 or IE1_RS26950 or WP_000628415.1 or IE1_RS01060) or IE1_RS03135 or (IE1_RS08415 or IE1_RS06755) or IE1_RS15770 | -
ALALEU1c: Hydrolysis of L-alanyl-L-leucine | L-alanyl-L-leucine + Water ⇌ L-alanine + L-leucine | cytosol | 3.4.11.23 | (IE1_RS20035 or IE1_RS01060 or WP_000628415.1 or IE1_RS26950) or IE1_RS03135 or (IE1_RS06755 or IE1_RS08415) or IE1_RS15770 | -
ALATHR1c: Hydrolysis of L-alanyl-L-threonine | L-alanyl-L-threonine + Water ⇌ L-alanine + L-threonine | cytosol | 3.4.11.23 | (IE1_RS20035 or WP_000628415.1 or IE1_RS26950 or IE1_RS01060) or IE1_RS03135 or (IE1_RS06755 or IE1_RS08415) or IE1_RS15770 | -
METALA1c: Hydrolysis of L-methionyl-L-alanine | Water + L-methionyl-L-alanine ⇌ L-alanine + L-methionine | cytosol | 3.4.11.23 | (IE1_RS20035 or IE1_RS01060 or WP_000628415.1 or IE1_RS26950) or IE1_RS03135 or (IE1_RS08415 or IE1_RS06755) or IE1_RS15770 | -
GLYMET1c: Hydrolysis of Glycyl-L-methionine | Glycyl-L-methionine + Water ⇌ Glycine + L-methionine | cytosol | 3.4.11.23 | (IE1_RS01060 or WP_000628415.1 or IE1_RS26950 or IE1_RS20035) or IE1_RS03135 or (IE1_RS08415 or IE1_RS06755) or IE1_RS15770 | -
GLYASN1c: Hydrolysis of Glycyl-L-asparagine | Glycyl-L-asparagine + Water ⇌ L-asparagine + Glycine | cytosol | 3.4.11.23 | (IE1_RS01060 or IE1_RS26950 or WP_000628415.1 or IE1_RS20035) or IE1_RS03135 or (IE1_RS08415 or IE1_RS06755) or IE1_RS15770 | -
GLYASP1c: Hydrolysis of Glycyl-L-aspartate | Glycyl-L-aspartate + Water ⇌ L-aspartate + Glycine | cytosol | 3.4.11.23 | (IE1_RS01060 or WP_000628415.1 or IE1_RS26950 or IE1_RS20035) or IE1_RS03135 or (IE1_RS08415 or IE1_RS06755) or IE1_RS15770 | -
GLYGLN1c: Hydrolysis of Glycyl-L-glutamine | Glycyl-L-glutamine + Water ⇌ L-glutamine + Glycine | cytosol | 3.4.11.23 | (IE1_RS20035 or IE1_RS01060 or WP_000628415.1 or IE1_RS26950) or IE1_RS03135 or (IE1_RS06755 or IE1_RS08415) or IE1_RS15770 | -
GLYGLU1c: Hydrolysis of Glycyl-L-glutamate | Glycyl-L-glutamate + Water ⇌ L-glutamate + Glycine | cytosol | 3.4.11.23 | (IE1_RS20035 or IE1_RS01060 or WP_000628415.1 or IE1_RS26950) or IE1_RS03135 or (IE1_RS06755 or IE1_RS08415) or IE1_RS15770 | -
GLYLEUHYDROc: Hydrolysis of Glycylleucine | Glycylleucine + Water ⇌ Glycine + L-leucine | cytosol | 3.4.11.2 | (IE1_RS20035 or IE1_RS01060 or IE1_RS26950 or WP_000628415.1) or IE1_RS03135 or (IE1_RS06755 or IE1_RS08415) or IE1_RS15770 | -
GLYPHEHYc: Hydrolysis of Glycylphenylalanine | Glycylphenylalanine + Water ⇌ Glycine + L-phenylalanine | cytosol | 3.4.11.2 | (IE1_RS01060 or IE1_RS26950 or WP_000628415.1 or IE1_RS20035) or IE1_RS03135 or (IE1_RS08415 or IE1_RS06755) or IE1_RS15770 | -
GLYPROPRO1c: Hydrolysis of Prolylglycine | Glycylproline + Water ⇌ Glycine + L-proline | cytosol | 3.4.13.18 | (IE1_RS20035 or IE1_RS01060 or IE1_RS26950 or WP_000628415.1) or IE1_RS03135 or (IE1_RS08415 or IE1_RS06755) or IE1_RS15770 | -
GLYTYR1c: Hydrolysis of Glycyl-L-tyrosine | Glycyl-L-tyrosine + Water ⇌ Glycine + L-tyrosine | cytosol | 3.4.11.23 | (WP_000628415.1 or IE1_RS26950 or IE1_RS01060 or IE1_RS20035) or IE1_RS03135 or (IE1_RS08415 or IE1_RS06755) or IE1_RS15770 | -
AMPTASEGC: Gly-Cys aminopeptidase | Gly-Cys + Water → L-cysteine + Glycine | cytosol | - | (WP_000628415.1 or IE1_RS26950 or IE1_RS01060 or IE1_RS20035) or IE1_RS03135 or (IE1_RS08415 or IE1_RS06755) or IE1_RS15770 | -